KBase model GCF_000018265.1: Phenylalanine metabolism
Organism: Salinispora arenicola CNS-205
6 reactions and 11 genes.
The model file names no subsystems; reactions are grouped by the subsystem or pathway that their identifiers have in BiGG, VMH, KEGG or MetaCyc, so a group may be only a fragment of its pathway.

- H2O + H+ + 2-Phenylacetamide ⇌ NH3 + PACT in the cytosol. 2-phenylacetamide amidohydrolase (EC 3.5.1.4), encoded by SARE_RS18895.
- NAD + 4 H+ + (3S)-3-Hydroxyadipyl-CoA ⇌ NADH + 3-Oxoadipyl-CoA in the cytosol. (S)-3-hydroxyacyl-CoA:NAD+ oxidoreductase (EC 1.1.1.157, 1.1.1.35), encoded by SARE_RS19555 and SARE_RS07240 and SARE_RS00845.
- Pyruvate + Acetaldehyde ⇌ 4-Hydroxy-2-oxovalerate in the cytosol. 4-hydroxy-2-oxopentanoate pyruvate-lyase (acetaldehyde-forming) (EC 4.1.3.39), encoded by SARE_RS19025 and SARE_RS22350.
- H2O + Oxopent-4-enoate → 4-Hydroxy-2-oxovalerate in the cytosol. 2-oxopent-4-enoate hydratase (EC 4.2.1.80), encoded by SARE_RS19035.
- 2-Oxoglutarate + L-Phenylalanine ⇌ L-Glutamate + Phenylpyruvate in the cytosol. L-Phenylalanine:2-oxoglutarate aminotransferase (EC 2.6.1.1, 2.6.1.5, 2.6.1.57), encoded by SARE_RS16685 and SARE_RS22865.
- O2 + Phenylpyruvate → CO2 + 2-Hydroxyphenylacetate in the cytosol. Phenylpyruvate:oxygen oxidoreductase (hydroxylating,decarboxylating) (EC 1.13.11.27), encoded by SARE_RS22855 and SARE_RS13090.

Genes: SARE_RS18895, SARE_RS22855, SARE_RS13090, SARE_RS19555, SARE_RS07240, SARE_RS00845, SARE_RS19025, SARE_RS22350, SARE_RS19035, SARE_RS16685, SARE_RS22865